benzoyl-CoA degradation I (aerobic) in an organism or community that the file does not name
Subsystem of Chalmers_halov2 (helloftroy/PhD-Programs), a genome-scale metabolic model of an organism or community that the file does not name. It holds 3 reactions and 3 genes.
The model file names no subsystems; reactions are grouped by the subsystem or pathway that their identifiers have in BiGG, VMH, KEGG or MetaCyc, so a group may be only a fragment of its pathway.

- (3S)-3-Hydroxyadipyl-CoA + NAD+ <=> 3-Oxoadipyl-CoA + NADH + H+ in the cytosol. 3-hydroxyadipyl-CoA dehydrogenase (NAD+), encoded by TD01GL003531.
- 3-Oxoadipyl-CoA + CoA => Acetyl-CoA + Succinyl-CoA in the cytosol. 3-oxoadipyl-CoA thiolase, encoded by TD01GL003533.
- (3S)-3-Hydroxyadipyl-CoA <=> H2O + trans-2,3-dehydroadipyl-coA in the cytosol. 2,3-dehydroadipyl-CoA hydratase, encoded by TD01GL003529.